Pathway: Nitrogen metabolism - Lysinibacillus sp. RS11
KEGG pathway lyr00910
Organism: Lysinibacillus sp. RS11 (Prokaryotes > Bacteria > Bacilli > Lysinibacillus)
Derived from the reference map by orthology, which does not show that the pathway is active here.
Only part of this genome's gene assignments is listed here.
Class: Metabolism > Energy metabolism

[Reactions]
- Ammonia => L-Glutamine. ATP + L-Glutamate + Ammonia <=> ADP + Orthophosphate + L-Glutamine (R00253, EC 6.3.1.2). Catalysed by glutamine synthetase: glnA (AB9L17_06275), glnA (AB9L17_06605).
- L-Glutamate <=> Ammonia. L-Glutamate + NADP+ + H2O <=> 2-Oxoglutarate + Ammonia + NADPH + H+ (R00248, EC 1.4.1.4). Catalysed by glutamate dehydrogenase (NADP+): gdhA (AB9L17_08160).
